Path2Models BMID000000141296: Aminoacyl-tRNA biosynthesis
Organism: Pyrococcus abyssi (strain GE5 / Orsay)
21 reactions and 23 genes.
The model assigns no subsystems; reactions are grouped by the KEGG pathway of their KEGG reaction, so a group may be only a fragment of its pathway. Arrows are two-way because the pipeline did not curate directions.

1. L-Cysteine:tRNA(Cys) ligase (AMP-forming), EC 6.1.1.16
   H(+) + ATP + L-cysteine zwitterion + tRNA(Cys) ⇌ diphosphate(3-) + AMP + L-cysteinyl-tRNA(Cys)  (intracellular)
   Genes: PAB0931

2. L-glutamate:tRNA(Glu) ligase (AMP-forming), EC 6.1.1.17, 6.1.1.24
   ATP + L-glutamate + tRNA(Glu) ⇌ diphosphate(3-) + AMP + L-glutamyl-tRNA(Glu)  (intracellular)
   Genes: PAB0323

3. Glu-tRNA(Gln):L-glutamine amido-ligase(ADP-forming), EC 6.3.5.7
   H2O + ATP + L-glutamine zwitterion + L-glutamyl-tRNA(Glu) ⇌ 2 H(+) + ADP + L-glutamate + Gln-tRNA(Gln) + phosphate  (intracellular)
   Genes: PAB1901 or PAB1902

4. L-Isoleucine:tRNA(Ile) ligase (AMP-forming), EC 6.1.1.5
   H(+) + diphosphate(3-) + AMP + L-isoleucyl-tRNA(Ile) ⇌ L-isoleucine zwitterion + ATP + tRNA(Ile)  (intracellular)
   Genes: PAB0616

5. L-Asparagine:tRNA(Asn) ligase (AMP-forming), EC 6.1.1.22
   H(+) + diphosphate(3-) + AMP + Asn-tRNA(Asn) ⇌ L-asparagine zwitterion + ATP + tRNA(Asn)  (intracellular)
   Genes: PAB2203 or PAB2356

6. L-Histidine:tRNA(His) ligase (AMP-forming), EC 6.1.1.21
   H(+) + diphosphate(3-) + AMP + L-histidyl-tRNA(His) ⇌ L-histidine zwitterion + ATP + tRNA(His)  (intracellular)
   Genes: PAB1100

7. L-Phenylalanine:tRNA(Ala) ligase (AMP-forming), EC 6.1.1.20
   H(+) + diphosphate(3-) + AMP + L-phenylalanyl-tRNA(Phe) ⇌ ATP + tRNA(Phe) + L-phenylalanine  (intracellular)
   Genes: PAB2426 or PAB2427

8. L-Arginine:tRNA(Arg) ligase (AMP-forming), EC 6.1.1.19
   2 H(+) + diphosphate(3-) + AMP + Arg-tRNA(Arg) ⇌ ATP + L-argininium(1+) + tRNA(Arg)  (intracellular)
   Genes: PAB0469

9. glycine:tRNA(Gly) ligase (AMP-forming), EC 6.1.1.14
   H(+) + diphosphate(3-) + AMP + glycyl-tRNA(Gly) ⇌ glycine + ATP + tRNA(Gly)  (intracellular)
   Genes: PAB0380

10. L-Aspartate:tRNA(Asp) ligase (AMP-forming), EC 6.1.1.12, 6.1.1.23
   ATP + L-aspartate(1-) + tRNA(Asp) ⇌ diphosphate(3-) + AMP + L-aspartyl-tRNA(Asn)  (intracellular)
   Genes: PAB0646

11. L-Serine:tRNA(Ser) ligase (AMP-forming), EC 6.1.1.11
   H(+) + diphosphate(3-) + AMP + L-seryl-tRNA(Ser) ⇌ ATP + L-serine + tRNA(Ser)  (intracellular)
   Genes: PAB0881

12. L-serine:tRNASec ligase (AMP-forming), EC 6.1.1.11
   H(+) + ATP + L-serine + tRNA(Sec) ⇌ diphosphate(3-) + AMP + L-seryl-tRNA(Sec)  (intracellular)
   Genes: PAB0881

13. L-Methionine:tRNAMet ligase (AMP-forming), EC 6.1.1.10
   H(+) + diphosphate(3-) + AMP + Met-tRNA(Met) ⇌ ATP + L-methionine zwitterion + tRNA(Met)  (intracellular)
   Genes: PAB2364

14. L-Valine:tRNAVal ligase (AMP-forming), EC 6.1.1.9
   H(+) + diphosphate(3-) + AMP + L-valyl-tRNA(Val) ⇌ L-valine zwitterion + ATP + tRNA(Val)  (intracellular)
   Genes: PAB1255

15. L-Alanine:tRNA(Ala) ligase (AMP-forming), EC 6.1.1.7
   H(+) + diphosphate(3-) + AMP + Ala-tRNA(Ala) ⇌ ATP + L-alanine zwitterion + tRNA(Ala)  (intracellular)
   Genes: PAB1245

16. L-Lysine:tRNALys ligase (AMP-forming), EC 6.1.1.6
   H(+) + ATP + L-lysinium(1+) + MNXM95609 ⇌ diphosphate(3-) + AMP + L-lysyl-tRNA(Lys)  (intracellular)
   Genes: PAB0139

17. L-Leucine:tRNA(Leu) ligase (AMP-forming), EC 6.1.1.4
   H(+) + diphosphate(3-) + AMP + Leu-tRNA(Leu) ⇌ L-leucine zwitterion + ATP + tRNA(Leu)  (intracellular)
   Genes: PAB1782

18. L-Threonine:tRNA(Thr) ligase (AMP-forming), EC 6.1.1.3
   H(+) + diphosphate(3-) + AMP + L-threonyl-tRNA(Thr) ⇌ L-threonine zwitterion + ATP + tRNA(Thr)  (intracellular)
   Genes: PAB1490

19. L-Tryptophan -tRNA(Trp) ligase (AMP-forming), EC 6.1.1.2
   H(+) + diphosphate(3-) + AMP + L-tryptophyl-tRNA(Trp) ⇌ ATP + tRNA(Trp) + L-tryptophan zwitterion  (intracellular)
   Genes: PAB1111

20. L-Tyrosine:tRNA(Tyr) ligase (AMP-forming), EC 6.1.1.1
   H(+) + diphosphate(3-) + AMP + L-tyrosyl-tRNA(Tyr) ⇌ ATP + L-tyrosine zwitterion + tRNA(Tyr)  (intracellular)
   Genes: PAB1728

21. L-proline:tRNA(Pro) ligase (AMP-forming), EC 6.1.1.15
   H(+) + diphosphate(3-) + AMP + L-prolyl-tRNA(Pro) ⇌ L-proline + ATP + tRNA(Pro)  (intracellular)
   Genes: PAB1724

Genes: PAB0323, PAB0616, PAB2203, PAB2356, PAB1100, PAB2426, PAB2427, PAB0469, PAB0931, PAB0380, PAB0646, PAB0881, PAB2364, PAB1255, PAB1245, PAB0139, PAB1782, PAB1490, PAB1111, PAB1728, PAB1724, PAB1901, PAB1902